AGORA2 Bacteroides uniformis CL03T12C37: Reactions with no subsystem
Organism: Bacteroides uniformis CL03T12C37
17 reactions and 11 genes.

1. ATP synthase (four protons for one ATP), periplasmatic (ATPS4pp)
   ADP [cytosol] + 4 H+ [periplasm] + phosphate [cytosol] → ATP [cytosol] + H2O [cytosol] + 3 H+ [cytosol]

2. cytochrome oxidase bd (ubiquinol-8: 2 protons), periplasmatic (CYTBDpp)
   2 H+ [cytosol] + 0.5 O2 [cytosol] + Ubiquinol-8 [cytosol] → H2O [cytosol] + 2 H+ [periplasm] + Ubiquinone-8 [cytosol]

3. Fe2 NAD oxidoreductase (FE2DH)
   2 Fe2+ + H+ + NAD+ ⇌ 2 Fe3+ + NADH  (cytosol)
   Genes: HMPREF1073_RS16330
   MetaNetX MNXR7459

4. bio1
   0.0079397 10-Formyltetrahydrofolate + 0.0079397 2-Demethylmenaquinone 8 + 0.0079397 5-Methyltetrahydrofolate + 0.0079397 acyl carrier protein + 0.0018061 Peptidoglycan polymer (n subunits) + 0.0079397 Adenosylcobalamin + 0.26756 L-alanine + 0.0079397 S-Adenosyl-L-methionine + 0.1934 L-arginine + 0.14833 L-asparagine + 0.14833 L-aspartate + 41.2914 ATP + 0.0079397 calcium(2+) + 0.0079397 Chloride + 0.0085871 cardiolipin (tetraoctadecanoyl, n-C18:0) + 0.0085871 cardiolipin (14-methyl-hexadecanoyl, anteiso-C17) + 0.0085871 cardiolipin (15-methyl-hexadecanoyl, iso-C17) + 0.0079397 CoA + 0.0079397 Co2+ + 0.025039 core oligosaccharide lipid A + 0.026124 CTP + 0.0079397 Cu2+ + 0.056954 L-cysteine + 0.014351 dATP + 0.012523 dCTP + 0.012523 dGTP + DNA replication + 0.02504 dTDP-L-rhamnose + 0.014351 dTTP + 0.0079397 FAD + 0.0079397 Fe2+ + 0.0079397 Fe3+ + 0.261 L-glutamine + 0.261 L-glutamate + 0.40933 Glycine + 0.0079397 Reduced glutathione + 0.042403 GTP + 41.257 H+ + 0.081948 L-histidine + 0.27043 L-isoleucine + 0.0079397 potassium + 0.02504 KDO(2)-lipid IV(A) with laurate + 0.34746 L-leucine + 0.3237 L-lysine + 0.1135 L-methionine + 0.0079397 magnesium + 0.0079397 Mn2+ + 0.0079397 Menaquinone 8 + 0.0079397 NAD+ + 0.0079397 NADP+ + 0.0085871 phosphatidylethanolamine (dioctadecanoyl, n-C18:0) + 0.0085871 Phosphatidylethanolamine (14-methyl-hexadecanoyl, anteiso-C17) + 0.0085871 Phosphatidylethanolamine (15-methyl-hexadecanoyl, iso-C17) + 0.0085871 Phosphatidylglycerol (dioctadecanoyl, n-C18:0) + 0.0085871 Phosphatidylglycerol (14-methyl-hexadecanoyl, anteiso-C17) + 0.0085871 Phosphatidylglycerol (15-methyl-hexadecanoyl, iso-C17) + 0.17619 L-phenylalanine + 0.0079397 Protoheme + 0.16103 L-proline + Protein biosynthesis + 0.0079397 Putrescine + 0.0079397 Pyridoxal 5-phosphate + 0.0079397 Ubiquinone-8 + 0.0079397 Riboflavin + RNA transcription + 0.21675 L-serine + 0.0079397 Siroheme + 0.0079397 sulfate + 0.0079397 Spermidine + 0.0079397 5,6,7,8-Tetrahydrofolate + 0.0079397 Thiamine diphosphate + 0.18684 L-threonine + 0.054496 L-tryptophan + 0.11104 L-tyrosine + 0.0018061 Undecaprenyl diphosphate + 0.028225 UTP + 0.30772 L-valine + 0.0079397 Zinc → 0.0072242 Peptidoglycan polymer (n-1 subunits) + 41.257 ADP + 0.0079397 apoprotein + Produced biomass + 0.0079397 Cobinamide + 0.0079397 5,6-Dimethylbenzimidazole + 45.354 H2O + 41.2491 phosphate + 0.1849 Diphosphate  (cytosol)

5. flavin reductase (NAD) (FLVRx), EC 1.5.1.36, 1.5.1.41
   H+ + NADH + Riboflavin → NAD+ + Reduced riboflavin  (cytosol)
   Genes: HMPREF1073_RS03505
   MetaNetX MNXR82867

6. NADH dehydrogenase (ubiquinone-8 ) (NADH5), EC 1.6.5.3
   H+ + NADH + Ubiquinone-8 → NAD+ + Ubiquinol-8  (cytosol)
   Genes: WP_008664590.1 or QWU49_RS03770 [WP_005830732.1] or WP_005836594.1 or HMPREF1073_RS06305 or HMPREF1073_RS04140 or WP_005836596.1
   MetaNetX MNXR83430

7. NADH dehydrogenase (ubiquinone-8 & 3.5 protons), periplasmatic (NADH6pp)
   4.5 H+ [cytosol] + NADH [cytosol] + Ubiquinone-8 [cytosol] → 3.5 H+ [periplasm] + NAD+ [cytosol] + Ubiquinol-8 [cytosol]

8. NADH dehydrogenase (demethylmenaquinone-8 & 0 protons) (NADH9), EC 1.6.5.3
   2-Demethylmenaquinone 8 + H+ + NADH → 2-Demethylmenaquinol 8 + NAD+  (cytosol)
   Genes: HMPREF1073_RS06305 or WP_005836594.1 or HMPREF1073_RS04140 or WP_005836596.1 or WP_008664590.1 or QWU49_RS03770 [WP_005830732.1]
   MetaNetX MNXR26765

9. Ammonia-forming cytochrome c nitrite reductase, periplasmic (Ubiquinol), periplasmatic (NO2rPuqpp)
   2 H+ [periplasm] + Nitrite [periplasm] + 3 Ubiquinol-8 [cytosol] → 2 H2O [periplasm] + Ammonium [periplasm] + 3 Ubiquinone-8 [cytosol]

10. Cytochrome c nitrite reductase (NTRIR5), EC 1.7.2.2
   6 Ferricytochrome c + 2 H2O + Ammonium ⇌ 6 Ferrocytochrome C + 8 H+ + Nitrite  (cytosol)
   Genes: HMPREF1073_RS03655
   MetaNetX MNXR93873

11. sn-glycerol 3-phosphate:quinone oxidoreductase (SNG3PQOR)
   Glycerol 3-phosphate + Chinone ⇌ Dihydroxyacetone phosphate + Hydroquinone  (cytosol)
   Genes: QWU49_RS19020 [WP_005827211.1]

12. cytochrome oxidase bd (menaquinol-8: 2 protons), periplasmatic (CYTBD2pp)
   2 H+ [cytosol] + Menaquinol 8 [cytosol] + 0.5 O2 [cytosol] → H2O [cytosol] + 2 H+ [periplasm] + Menaquinone 8 [cytosol]

13. NADH dehydrogenase (menaquinone-8 & 0 protons) (NADH10), EC 1.6.5.3
   H+ + Menaquinone 8 + NADH → Menaquinol 8 + NAD+  (cytosol)
   Genes: WP_008664590.1 or QWU49_RS03770 [WP_005830732.1] or WP_005836594.1 or HMPREF1073_RS06305 or HMPREF1073_RS04140 or WP_005836596.1
   MetaNetX MNXR83428

14. Ammonia-forming cytochrome c nitrite reductase, periplasmic (Menaquinol), periplasmatic (NO2rPmqpp)
   2 H+ [periplasm] + 3 Menaquinol 8 [cytosol] + Nitrite [periplasm] → 2 H2O [periplasm] + 3 Menaquinone 8 [cytosol] + Ammonium [periplasm]

15. D-glyceraldehyde-3-phosphate:ferredoxin oxidoreductase, irreversible (G3PFDXORi)
   Oxidized ferredoxin + Glyceraldehyde 3-phosphate + H2O → 3-Phospho-D-glycerate + Reduced ferredoxin + H+  (cytosol)
   Genes: WP_005836071.1

16. hydrogen:ferredoxin oxidoreductase (HYD4), EC 1.12.7.2
   Reduced ferredoxin → Oxidized ferredoxin + Hydrogen  (cytosol)

17. hydrogenase (ubiquinone-8: 2 protons), periplasmatic (HYD1pp)
   Hydrogen [cytosol] + 2 H+ [cytosol] + Ubiquinone-8 [cytosol] → 2 H+ [periplasm] + Ubiquinol-8 [cytosol]

Genes: HMPREF1073_RS16330, HMPREF1073_RS03505, WP_005836071.1, WP_008664590.1, QWU49_RS03770, WP_005836594.1, HMPREF1073_RS06305, HMPREF1073_RS04140, WP_005836596.1, HMPREF1073_RS03655, QWU49_RS19020